AGORA2 Sarcina nov ERR2221238: Reactions with no subsystem
Organism: Sarcina nov ERR2221238
13 reactions and 14 genes.

reaction | equation | compartment | EC | gene rule | PMID
ATP synthase (four protons for one ATP) | ADP [cytosol] + 4 H+ [extracellular space] + phosphate [cytosol] -> ATP [cytosol] + H2O [cytosol] + 3 H+ [cytosol] | several | 3.6.3.14 | unknown genes and ERR2221238.contigs.RAST.CDS.1433 and unknown gene and ERR2221238.contigs.RAST.CDS.1434 and unknown gene and ERR2221238.contigs.RAST.CDS.1432 and unknown gene and ERR2221238.contigs.RAST.CDS.1431 | -
cytochrome oxidase bd (ubiquinol-8: 2 protons) | 2 H+ [cytosol] + 0.5 O2 [cytosol] + Ubiquinol-8 [cytosol] -> H2O [cytosol] + 2 H+ [extracellular space] + Ubiquinone-8 [cytosol] | several | 1.10.3.14 | unknown genes and ERR2221238.contigs.RAST.CDS.3693 and unknown genes | -
hydrogen:ferredoxin oxidoreductase | Reduced ferredoxin -> Oxidized ferredoxin + Hydrogen | cytosol | 1.12.7.2 | - | -
hydrogenase (ubiquinone-8: 2 protons) | Hydrogen [cytosol] + 2 H+ [cytosol] + Ubiquinone-8 [cytosol] -> 2 H+ [extracellular space] + Ubiquinol-8 [cytosol] | several | 1.12.99.6 | unknown genes and ERR2221238.contigs.RAST.CDS.2631 and unknown genes | -
NADH dehydrogenase (ubiquinone-8 ) | H+ + NADH + Ubiquinone-8 -> NAD+ + Ubiquinol-8 | cytosol | 1.6.5.3 | ERR2221238.contigs.RAST.CDS.1793 | -
NADH dehydrogenase (ubiquinone-8 & 3.5 protons) | 4.5 H+ [cytosol] + NADH [cytosol] + Ubiquinone-8 [cytosol] -> 3.5 H+ [extracellular space] + NAD+ [cytosol] + Ubiquinol-8 [cytosol] | several | 1.6.5.3 | unknown genes and ERR2221238.contigs.RAST.CDS.2621 and unknown genes | -
NADH dehydrogenase (demethylmenaquinone-8 & 0 protons) | 2-Demethylmenaquinone 8 + H+ + NADH -> 2-Demethylmenaquinol 8 + NAD+ | cytosol | 1.6.5.3 | ERR2221238.contigs.RAST.CDS.1793 | -
Nitrate reductase (Ubiquinol-8) | 2 H+ [cytosol] + Nitrate [cytosol] + Ubiquinol-8 [cytosol] -> H2O [cytosol] + 2 H+ [extracellular space] + Nitrite [cytosol] + Ubiquinone-8 [cytosol] | several | 1.7.99.4 | ERR2221238.contigs.RAST.CDS.878 or ERR2221238.contigs.RAST.CDS.1719 | -
nitrite Reductase (NADH) | 5 H+ + 3 NADH + Nitrite -> 2 H2O + 3 NAD+ + Ammonium | cytosol | 1.7.1.15 | (ERR2221238.contigs.RAST.CDS.1720 or ERR2221238.contigs.RAST.CDS.877) or (ERR2221238.contigs.RAST.CDS.876 or ERR2221238.contigs.RAST.CDS.1721) or (unknown gene and (ERR2221238.contigs.RAST.CDS.1719 or ERR2221238.contigs.RAST.CDS.878) and unknown gene) | -
Nitrite reductase (NADP) | 5 H+ + 3 NADPH + Nitrite -> 2 H2O + 3 NADP+ + Ammonium | cytosol | 1.7.1.4 | (ERR2221238.contigs.RAST.CDS.1720 or ERR2221238.contigs.RAST.CDS.877) or (ERR2221238.contigs.RAST.CDS.1721 or ERR2221238.contigs.RAST.CDS.876) | -
NADH dehydrogenase (menaquinone-8 & 0 protons) | H+ + Menaquinone 8 + NADH -> Menaquinol 8 + NAD+ | cytosol | 1.6.5.3 | ERR2221238.contigs.RAST.CDS.1793 | -
Nitrate reductase (Menaquinol-8) | 2 H+ [cytosol] + Menaquinol 8 [cytosol] + Nitrate [cytosol] -> H2O [cytosol] + 2 H+ [extracellular space] + Menaquinone 8 [cytosol] + Nitrite [cytosol] | several | 1.7.99.4 | ERR2221238.contigs.RAST.CDS.878 or ERR2221238.contigs.RAST.CDS.1719 | -
bio1 | 0.0030965 10-Formyltetrahydrofolate + 0.0030965 2-Demethylmenaquinone 8 + 0.0030965 5-Methyltetrahydrofolate + 0.0030965 acyl carrier protein + 0.025011 Peptidoglycan polymer (n subunits) + 0.0030965 Adenosylcobalamin + 0.42793 L-alanine + 0.0030965 S-Adenosyl-L-methionine + 0.2467 L-arginine + 0.20083 L-asparagine + 0.20083 L-aspartate + 40.1102 ATP + 0.0030965 calcium(2+) + 0.0030965 Chloride + 0.010648 cardiolipin (tetraoctadecanoyl, n-C18:0) + 0.010648 cardiolipin (14-methyl-hexadecanoyl, anteiso-C17) + 0.010648 cardiolipin (15-methyl-hexadecanoyl, iso-C17) + 0.0030965 CoA + 0.0030965 Co2+ + 0.084104 CTP + 0.0030965 Cu2+ + 0.076147 L-cysteine + 0.023134 dATP + 0.0089143 dCTP + 0.0089143 dGTP + DNA replication + 0.023134 dTTP + 0.0030965 FAD + 0.0030965 Fe2+ + 0.0030965 Fe3+ + 0.21909 L-glutamine + 0.21909 L-glutamate + 0.50987 Glycine + 0.001806 glycerol teichoic acid (n=45), linked, unsubstituted + 0.001806 glycerol teichoic acid (n=45), linked, D-ala substituted + 0.001806 glycerol teichoic acid (n=45), linked, glucose substituted + 0.0030965 Reduced glutathione + 0.13541 GTP + 35.5403 H2O + 0.079264 L-histidine + 0.2418 L-isoleucine + 0.0030965 potassium + 0.37539 L-leucine + 0.28544 L-lysine + 0.1278 L-methionine + 0.0030965 magnesium + 0.0030965 Mn2+ + 0.0030965 Menaquinone 8 + 0.0030965 NAD+ + 0.0030965 NADP+ + 0.010648 phosphatidylethanolamine (dioctadecanoyl, n-C18:0) + 0.010648 Phosphatidylethanolamine (14-methyl-hexadecanoyl, anteiso-C17) + 0.010648 Phosphatidylethanolamine (15-methyl-hexadecanoyl, iso-C17) + 0.010648 Phosphatidylglycerol (dioctadecanoyl, n-C18:0) + 0.010648 Phosphatidylglycerol (14-methyl-hexadecanoyl, anteiso-C17) + 0.010648 Phosphatidylglycerol (15-methyl-hexadecanoyl, iso-C17) + 0.15452 L-phenylalanine + 0.0030965 Protoheme + 0.18435 L-proline + Protein biosynthesis + 0.0030965 Putrescine + 0.0030965 Pyridoxal 5-phosphate + 0.0030965 Ubiquinone-8 + 0.0030965 Riboflavin + RNA transcription + 0.17946 L-serine + 0.0030965 Siroheme + 0.0030965 sulfate + 0.0030965 Spermidine + 0.001885 minor teichoic acid (acetylgalactosamine glucose phosphate, n=30) + 0.001806 teichuronic acid (GlcA + GalNac, 45 repeating unit) + 0.0030965 5,6,7,8-Tetrahydrofolate + 0.0030965 Thiamine diphosphate + 0.21107 L-threonine + 0.047202 L-tryptophan + 0.12068 L-tyrosine + 0.025011 Undecaprenyl diphosphate + 0.001806 UDP-D-glucuronate + 0.090832 UTP + 0.35223 L-valine + 0.0030965 Zinc -> 0.025011 Peptidoglycan polymer (n-1 subunits) + 40 ADP + 0.0030965 apoprotein + Produced biomass + 0.0030965 Cobinamide + 0.0030965 5,6-Dimethylbenzimidazole + 40 H+ + 39.9969 phosphate + 0.48462 Diphosphate | cytosol | - | - | -

Genes: ERR2221238.contigs.RAST.CDS.1433, ERR2221238.contigs.RAST.CDS.1434, ERR2221238.contigs.RAST.CDS.1432, ERR2221238.contigs.RAST.CDS.1431, ERR2221238.contigs.RAST.CDS.3693, ERR2221238.contigs.RAST.CDS.2631, ERR2221238.contigs.RAST.CDS.1793, ERR2221238.contigs.RAST.CDS.2621, ERR2221238.contigs.RAST.CDS.878, ERR2221238.contigs.RAST.CDS.1719, ERR2221238.contigs.RAST.CDS.1720, ERR2221238.contigs.RAST.CDS.877, ERR2221238.contigs.RAST.CDS.876, ERR2221238.contigs.RAST.CDS.1721